One subsystem of halo_keggmodel_40 (Halo-GEM), a genome-scale metabolic model of an organism that the file does not name: 11 reactions and 7 genes.

1. 2,5-dioxopentanoate:NADP+ 5-oxidoreductase, EC 1.2.1.3, 1.2.1.26
   H2O + NADP+ + 2,5-Dioxopentanoate <=> NADPH + 2-Oxoglutarate + H+  (system)
   Genes: g1006
   Note: Included by getKEGGModelFromOrganism (using HMMs)

2. UDP-glucose:NAD+ 6-oxidoreductase, EC 1.1.1.22
   H2O + 2 NAD+ + UDP-glucose <=> 2 NADH + 2 H+ + UDP-glucuronate  (system)
   Genes: g0546 or g3883
   Note: Included by getKEGGModelFromOrganism (using HMMs)

3. L-Arabinono-1,4-lactone lactonohydrolase, EC 3.1.1.15
   H2O + L-Arabinono-1,4-lactone <=> L-Arabinonate  (system)
   Genes: g0126
   Note: Included by getKEGGModelFromOrganism (using HMMs)

4. L-Arabinonate hydro-lyase, EC 4.2.1.25
   L-Arabinonate <=> H2O + 2-Dehydro-3-deoxy-L-arabinonate  (system)
   Genes: g0129
   Note: Included by getKEGGModelFromOrganism (using HMMs)

5. 5-Dehydro-4-deoxy-D-glucarate tartronate-semialdehyde-lyase, EC 4.1.2.20
   5-Dehydro-4-deoxy-D-glucarate <=> Pyruvate + 2-Hydroxy-3-oxopropanoate  (system)
   Genes: g0128
   Note: Included by getKEGGModelFromOrganism (using HMMs)

6. rxn02346, EC 4.1.2.20
   Pyruvate + 2-Hydroxy-3-oxopropanoate <=> 2-Dehydro-3-deoxy-D-glucarate  (system)
   Genes: g0128
   Note: Included by getKEGGModelFromOrganism (using HMMs)

7. D-Glucuronolactone:NAD+ oxidoreductase, EC 1.2.1.3
   2 H2O + NAD+ + D-Glucuronolactone <=> NADH + H+ + D-Glucarate  (system)
   Genes: g1006
   Note: Included by getKEGGModelFromOrganism (using HMMs)

8. D-galactarolactone 4,5-acylmutase, EC 5.4.1.4
   D-Galactaro-1,5-lactone => D-Galactaro-1,4-lactone  (system)
   Genes: g3212
   Note: Included by getKEGGModelFromOrganism (using HMMs)

9. rxn02280, EC 1.11.1.11
   2 Monodehydroascorbate <=> Ascorbate + Dehydroascorbate  (system)
   Note: Included by getKEGGModelFromOrganism (using HMMs). Spontaneous reaction

10. rxn00449, EC 1.1.3.8
   Ascorbate <=> L-xylo-Hexulonolactone  (system)
   Note: Included by getKEGGModelFromOrganism (using HMMs). Spontaneous reaction

11. rxn07494, EC 1.3.2.3
   Ascorbate + 2 Ferricytochrome c => 2 H+ + 2 Ferrocytochrome c + Dehydroascorbate  (system)
   Note: Included by getKEGGModelFromOrganism (using HMMs). Spontaneous reaction

Subsystem: Ascorbate and aldarate metabolism